LPL_AU3 (Devlin-Moyer/macaw): Reactions with no subsystem (part 8 of 8)
Organism: Lactiplantibacillus plantarum WCFS1
1185 reactions and 691 genes.

- ATP C10H12N5O13P3 + Diphosphate <=> ADP C10H12N5O10P2 + Inorganic triphosphate in the cytosol. Polyphosphate kinase, encoded by (lp_0842) or (lp_2589).
- Inorganic triphosphate + H2O => Diphosphate + H+ + Phosphate in the cytosol. Inorganic triphosphatase (EC 3.6.1.25), encoded by (lp_0841) or (lp_0446) or (lp_1837).
- H+ + FMN C17H19N4O9P + NADPH => NADP+ + Flavin mononucleotide reduced C17H21N4O9P in the cytosol. FMN reductase  NADPH dependent, encoded by lp_0829.
- ATP C10H12N5O13P3 [cytosol] + H2O [cytosol] + Maltotetraose [extracellular] => Maltotetraose [cytosol] + ADP C10H12N5O10P2 [cytosol] + H+ [cytosol] + Phosphate [cytosol]. Maltotetraose transport via ABC system (EC 3.6.3), encoded by lp_0177 and lp_0176 and lp_0175.
- H+ [periplasm] + D-Glucose [periplasm] => D-Glucose [cytosol] + H+ [cytosol]. D-glucose transport in via proton symport (periplasm), encoded by (lp_3604) or (lp_3557) or (lp_3611).
- ATP C10H12N5O13P3 [cytosol] + H2O [cytosol] + Ferric 2,3-dihydroxybenzoylserine [periplasm] => ADP C10H12N5O10P2 [cytosol] + Ferric 2,3-dihydroxybenzoylserine [cytosol] + H+ [cytosol] + Phosphate [cytosol]. Ferric 2,3-dihydroxybenzoylserine transport via ABC system (periplasm), encoded by lp_3106 and lp_3104 and lp_3103 and lp_3105.
- Spectinomycin + ATP C10H12N5O13P3 + H+ => Diphosphate + 3''-Adenylylspectinomycin in the cytosol. Spectinomycin 3"-adenylyltransferase, encoded by lp_0098.
- Phosphate + D-Xylulose 5-phosphate => Acetyl phosphate + Glyceraldehyde 3-phosphate + H2O in the cytosol. Phosphoketolase (xylulose-5-phosphate utilizing), encoded by (lp_3551) or (lp_2659).
- Arsenate + Reduced thioredoxin => Arsenite + H2O + Oxidized thioredoxin in the cytosol. Arsenate reductase (thioredoxin) (EC 1.20.4, 1.20.4.1, 1.20.4.4), encoded by lp_0059.
- Undecaprenyl-diphospho-N-acetylmuramoyl-(N-acetylglucosamine)-L-alanyl-D-glutamyl-L-lysyl-D-alanyl-D-alanine => H+ + Undecaprenyl diphosphate + Peptidoglycan subunit (for Mycobacterium tuberculosis) in the cytosol. PPTGS TB1, encoded by lp_2200.
- H2O + NAD+ + Hexanal C6H12O => 2 H+ + Hexanoate (n-C6:0) + NADH in the cytosol. Aldehyde dehydrogenase  hexanal  NAD (EC 1.2.1.3, 1.2.1.36, 1.2.1.48), encoded by (lp_0047) or (lp_3092).
- Undecaprenyl-diphospho-N-acetylmuramoyl-(N-acetylglucosamine)-L-ala-D-glu-meso-2,6-diaminopimeloyl-D-ala-D-ala => Undecaprenyl diphosphate + Peptidoglycan subunit of Escherichia coli + H+ in the cytosol. Peptidoglycan subunit synthesis, encoded by lp_2200.
- Spermidine [extracellular] + ATP C10H12N5O13P3 [cytosol] + H2O [cytosol] => Spermidine [cytosol] + ADP C10H12N5O10P2 [cytosol] + H+ [cytosol] + Phosphate [cytosol]. Spermidine transport via ABC system (EC 3.6.3.31), encoded by lp_0317 and lp_0315 and lp_0318 and lp_0316.
- FADH2 + H+ + 5,10-Methylenetetrahydrofolate => FAD + 5-Methyltetrahydrofolate in the cytosol. 5,10-methylenetetrahydrofolate reductase (FADH2) (EC 1.7.99.5), encoded by lp_1374.
- Sodium [periplasm] + (R)-Pantothenate [periplasm] => Sodium [cytosol] + (R)-Pantothenate [cytosol]. Pantothenate sodium symporter (periplasm), encoded by lp_3563.
- H2O + Pentadecanal C15H30O + NAD+ => 2 H+ + NADH + Pentadecanoate C150 C15H29O2 in the cytosol. Aldehyde dehydrogenase  pentadecanal  NAD, encoded by (lp_0047) or (lp_3092).
- H+ [periplasm] + Uridine [periplasm] => Uridine [cytosol] + H+ [cytosol]. Uridine transport in via proton symport (periplasm), encoded by lp_3204.
- D-Galactose [extracellular] + H+ [extracellular] => D-Galactose [cytosol] + H+ [cytosol]. D galactose transport in via proton symport, encoded by (lp_3486) or (lp_3468) or (lp_3604) or (lp_3557) or (lp_3611) or (lp_0498).
- ATP C10H12N5O13P3 [cytosol] + Sn-Glycero-3-phosphoethanolamine [periplasm] + H2O [cytosol] => H+ [cytosol] + Phosphate [cytosol] + ADP C10H12N5O10P2 [cytosol] + Sn-Glycero-3-phosphoethanolamine [cytosol]. Sn-glycerol-3-phosphoethanolamine transport via ABC system (periplasm), encoded by (lp_1325 and lp_0180 and lp_1327) or (lp_1325 and lp_0180 and lp_3635 and lp_1327) or (lp_1325 and lp_0180 and lp_1326 and lp_1327) or (lp_0180 and lp_3635 and lp_1326 and lp_1327) or (lp_1325 and lp_0180 and lp_3635 and lp_1326 and lp_1327) or (lp_1325 and lp_0180 and lp_3635 and lp_1326) or (lp_0180 and lp_3635 and lp_1326) or (lp_1325 and lp_3635 and lp_1326 and lp_1327) or (lp_3635 and lp_1326 and lp_1327) or (lp_1325 and lp_3635 and lp_1326) or (lp_3635 and lp_1326) or (lp_1325 and lp_0180 and lp_3635) or (lp_0180 and lp_3635 and lp_1327) or (lp_0180 and lp_3635) or (lp_1325 and lp_3635 and lp_1327) or (lp_1325 and lp_3635) or (lp_3635 and lp_1327) or (lp_3635).
- ATP C10H12N5O13P3 [cytosol] + H2O [cytosol] + L-Leucine [periplasm] => H+ [cytosol] + L-Leucine [cytosol] + Phosphate [cytosol] + ADP C10H12N5O10P2 [cytosol]. L-leucine transport via ABC system (periplasm), encoded by (lp_2982 and lp_2981 and lp_2983 and lp_2984) or (lp_2982 and lp_2981 and lp_2983 and lp_2984 and lp_2985).
- 2 UDPglucose + 0.01 1 2 diacylglycerol lactis specific => 2 UDP C9H11N2O12P2 + 0.01 Diglucosyl 1 2 diacylglycerol + 2 H+ in the cytosol. 1 2 diacylglycerol 3 glucosyltransferase Lactis specific, encoded by lp_1276 and lp_1275.
- L-Isoleucine [extracellular] + ATP C10H12N5O13P3 [cytosol] + H2O [cytosol] => L-Isoleucine [cytosol] + ADP C10H12N5O10P2 [cytosol] + H+ [cytosol] + Phosphate [cytosol]. L-isoleucine transport via ABC system, encoded by lp_2982 and lp_2981 and lp_2983 and lp_2984 and lp_2985.
- Ubiquinone-8 + (S)-Dihydroorotate => Orotate C5H3N2O4 + Ubiquinol-8 in the cytosol. Dihydoorotic acid dehydrogenase (quinone8), encoded by lp_2699.
- H2O + Pheophytin a => H+ + Phytol + Pheophorbide a in the cytosol. Pheophytin pheophorbide hydrolase, encoded by (lp_0853) or (lp_0088) or (lp_2919).
- Sodium [periplasm] + Propionate (n-C3:0) [periplasm] => Sodium [cytosol] + Propionate (n-C3:0) [cytosol]. Na+/Propionate symporter (periplasm), encoded by lp_3563.
- Sodium [cytosol] + H+ [periplasm] => Sodium [periplasm] + H+ [cytosol]. Sodium transport out via proton antiport (cytoplasm to periplasm), encoded by (lp_0400) or (lp_2827) or (lp_3565) or (lp_0815) or (lp_2674) or (lp_2608) or (lp_3122) or (lp_0192) or (lp_3338) or (lp_0455).
- D-tartrate [periplasm] <=> D-tartrate [cytosol]. D Tartrate facilitated transport periplasm, encoded by lp_1385.
- D-tartrate => H2O + Oxaloacetate in the cytosol. D(-)-tartrate dehydratase (EC 4.2.1.81), encoded by lp_1089.
- Sodium [extracellular] + L-Glutamate [extracellular] => L-Glutamate [cytosol] + Sodium [cytosol]. Na+/glutamate symport, encoded by lp_2818.
- NADPH + H+ + CDP-4-keto-6-deoxy-D-glucose => H2O + NADP+ + CDP-4-keto-3;6-dideoxy-D-glucose in the cytosol. CDP-4-keto-6-deoxy-D-glucose-3-dehydrase, encoded by lp_0486.
- S Methylmalonate semialdehyde C4H5O3 + CoA + NAD+ => NADH + Propanoyl-CoA + CO2 in the cytosol. Methylmalonate semialdehyde dehydrogenase  acylating, encoded by lp_3092.
- H+ + NADPH + 2,5-diketo-D-gluconate => 2-Dehydro-L-gulonate + NADP+ in the cytosol. 2,5-diketo-D-gluconate reductase, encoded by lp_0221.
- 2-Dehydro-L-gulonate + NADH + H+ => L-Idonate + NAD+ in the cytosol. 2-dehydro-L-gulonate reductase (NADH), encoded by lp_0785.
- H+ + NADPH + 2-Dehydro-L-gulonate => NADP+ + L-Idonate in the cytosol. 2-dehydro-L-gulonate reductase (NADPH), encoded by lp_0785.
- H+ + NADPH + 2-Dehydro-L-gulonate => NADP+ + D-Gluconate in the cytosol. 2-Dehydro-L-gulonate reductase to gluconate (NADPH), encoded by lp_0785.
- 2-Dehydro-L-gulonate + H+ + NADH => D-Gluconate + NAD+ in the cytosol. 2-Dehydro-L-gulonate reductase to gluconate (NADH), encoded by lp_0785.
- H+ [periplasm] + D-Galactose [periplasm] => D-Galactose [cytosol] + H+ [cytosol]. D-galactose transport in via proton symport (periplasm), encoded by (lp_3604) or (lp_3557) or (lp_3611).
- Bicarbonate [periplasm] + ATP C10H12N5O13P3 [cytosol] + H2O [cytosol] => H+ [cytosol] + ADP C10H12N5O10P2 [cytosol] + Phosphate [cytosol] + Bicarbonate [cytosol]. Bicarbonate transport via ABC system (periplasm), encoded by (lp_1608 and lp_2076) or (lp_2076 and lp_1610).
- NAD+ + Butanol <=> Butanal C4H8O + H+ + NADH in the cytosol. Alcohol dehydrogenase (butanol) (EC 1.1.1, 1.1.1.-), encoded by (lp_3662) or (lp_3051).
- Butanal C4H8O + NAD+ + H2O => Butyrate (n-C4:0) + 2 H+ + NADH in the cytosol. Aldehyde dehydrogenase (butanal, NAD), encoded by (lp_0047) or (lp_3092).
- O2 + H+ + NADH => Hydrogen peroxide + NAD+ in the cytosol. NADH oxidase (EC 1.6.3.1, 1.6.3.3), encoded by (lp_1925) or (lp_0766) or (lp_2544) or (lp_1445) or (lp_0760) or (lp_1941) or (lp_3449).
- H2O + NAD+ + Pentanal => NADH + Pentanoate + 2 H+ in the cytosol. Aldehyde dehydrogenase  pentanal  NAD (EC 1.2.1.19, 1.2.1.24, 1.2.1.3), encoded by (lp_0047) or (lp_3092).
- ATP C10H12N5O13P3 [cytosol] + H2O [cytosol] + Sn-Glycero-3-phosphocholine [periplasm] => H+ [cytosol] + ADP C10H12N5O10P2 [cytosol] + Sn-Glycero-3-phosphocholine [cytosol] + Phosphate [cytosol]. Sn-glycerol-3-phosphocholine transport via ABC system (periplasm), encoded by (lp_1325 and lp_3635 and lp_1326 and lp_1327) or (lp_1325 and lp_0180 and lp_1326 and lp_1327) or (lp_1325 and lp_0180 and lp_1327) or (lp_1325 and lp_0180 and lp_3635 and lp_1327) or (lp_0180 and lp_3635 and lp_1326 and lp_1327) or (lp_1325 and lp_0180 and lp_3635 and lp_1326 and lp_1327) or (lp_1325 and lp_0180 and lp_3635 and lp_1326) or (lp_0180 and lp_3635 and lp_1326) or (lp_3635 and lp_1326 and lp_1327) or (lp_1325 and lp_3635 and lp_1326) or (lp_3635 and lp_1326) or (lp_1325 and lp_0180 and lp_3635) or (lp_0180 and lp_3635 and lp_1327) or (lp_0180 and lp_3635) or (lp_1325 and lp_3635 and lp_1327) or (lp_1325 and lp_3635) or (lp_3635 and lp_1327) or (lp_3635).
- Octadecanal C18H36O + H2O + NAD+ => 2 H+ + NADH + Octadecanoate (n-C18:0) in the cytosol. Aldehyde dehydrogenase  octadecanal  NAD, encoded by (lp_0047) or (lp_3092).
- H2O + (E,E,E,E,E,E,E,Z,Z) Decaprenyl diphosphate => H+ + Phosphate + (E,E,E,E,E,E,E,Z,Z) decaprenyl phosphate in the cytosol. Decaprenyl-diphosphatase, encoded by lp_3407.
- Psicoselysine [periplasm] + H+ [periplasm] => Psicoselysine [cytosol] + H+ [cytosol]. Psicoselysine transport via proton symport (periplasm), encoded by lp_0888.
- 2 Sodium [cytosol] + 3 H+ [extracellular] => 3 H+ [cytosol] + 2 Sodium [extracellular]. Sodium proton antiporter (H:NA is 1.5), encoded by lp_2608.
- H2O + NAD+ + Propanal => 2 H+ + NADH + Propionate (n-C3:0) in the cytosol. Aldehyde dehydrogenase  propanal  NAD, encoded by (lp_0047) or (lp_3092).
- ATP C10H12N5O13P3 [cytosol] + H2O [cytosol] + Maltose C12H22O11 [periplasm] => H+ [cytosol] + ADP C10H12N5O10P2 [cytosol] + Maltose C12H22O11 [cytosol] + Phosphate [cytosol]. Maltose transport via ABC system (periplasm) (EC 3.6.3.19), encoded by (lp_0177 and lp_0176 and lp_0175 and lp_3635) or (lp_0177 and lp_0180 and lp_0175 and lp_0176).
- 3-(3-hydroxy-phenyl)propionate [periplasm] + H+ [periplasm] <=> 3-(3-hydroxy-phenyl)propionate [cytosol] + H+ [cytosol]. 3-(3-hydroxyphenyl)propionate transport via proton symport, reversible (periplasm), encoded by lp_2514.
- H2O + 2(alpha-D-Mannosyl-6-phosphate)-D-glycerate => D-Mannose 6-phosphate + (R)-Glycerate in the cytosol. 2-O-alpha-mannosyl-6-phosphate-D-glycerate hydrolase (EC 3.2.1.170), encoded by lp_3631.
- Two disacharide linked murein units, tripeptide crosslinked tripeptide (A2pm->A2pm) (middle of chain) + H2O => Two linked disacharide tripeptide murein units (uncrosslinked, middle of chain) in the periplasm. Murein L,D-endopeptidase (murein3px3p) (periplasm), encoded by (lp_2306) or (lp_2305) or (lp_0937).
- Two linked disacharide tripeptide murein units (uncrosslinked, middle of chain) => 2 N-Acetyl-D-glucosamine(anhydrous)N-Acetylmuramyl-tripeptide in the periplasm. Murein lytic transglycosylase (murein3p3p) (periplasm), encoded by lp_1561.
- Ubiquinone-8 + H+ + NADPH => Ubiquinol-8 + NADP+ in the cytosol. NADPH Quinone Reductase (Ubiquinone-8), encoded by lp_1660.
- Undecaprenyl diphosphate + H2O => H+ + Undecaprenyl phosphate + Phosphate in the periplasm. Undecaprenyl-diphosphatase (periplasm), encoded by lp_3407.
- H2O [periplasm] <=> H2O [cytosol]. H2O transport via diffusion (periplasm), encoded by lp_3463.
- Dodecanal C12H24O + H2O + NAD+ => Dodecanoate (n-C12:0) + 2 H+ + NADH in the cytosol. Aldehyde dehydrogenase  dodecanal  NAD, encoded by (lp_0047) or (lp_3092).
- H2O [cytosol] + Calcium [periplasm] + ATP C10H12N5O13P3 [cytosol] => Calcium [cytosol] + H+ [cytosol] + Phosphate [cytosol] + ADP C10H12N5O10P2 [cytosol]. Calcium transport via ABC system (periplasm) (EC 3.6.3, 3.6.3.8), encoded by (lp_1919) or (lp_0567).
- H2O [cytosol] + ATP C10H12N5O13P3 [cytosol] + Calcium [cytosol] => Phosphate [cytosol] + Calcium [extracellular] + ADP C10H12N5O10P2 [cytosol] + H+ [cytosol]. Calcium efflux  via ABC system (EC 3.6.3, 3.6.3.8), encoded by lp_0567.
- UDP-D-glucuronate + H2O => UMP C9H11N2O9P + D-Glucuronate 1-phosphate + 2 H+ in the periplasm. UDP-D-glucuronate pyrophosphohydrolase (periplasm), encoded by lp_2237.
- ATP C10H12N5O13P3 [cytosol] + CoA [cytosol] + Tetradecanoate (n-C14:0) [periplasm] + H+ [periplasm] => AMP C10H12N5O7P [cytosol] + H+ [cytosol] + Diphosphate [cytosol] + Tetradecanoyl-CoA (n-C14:0CoA) [cytosol]. Fatty-acid-CoA ligase (tetradecanoate transport via vectoral Co-A coupling), encoded by (lp_0578) or (lp_0581) or (lp_2019).
- Undecaprenyl-diphospho-N-acetylmuramoyl-(N-acetylglucosamine)-L-alanyl-gamma-D-glutamyl-L-lysyl-D-alanyl-D-alanine => H+ + Undecaprenyl diphosphate + Peptidoglycan subunit (for Mycobacterium tuberculosis) in the cytosol. PPTGS TB2, encoded by lp_2200.
- S Methylmalonate semialdehyde C4H5O3 + NAD+ + H2O => NADH + Methylmalonate C4H4O4 + 2 H+ in the cytosol. Aldehyde dehydrogenase  methylmalonate semialdehyde  NAD, encoded by (lp_0047) or (lp_3092).
- ATP C10H12N5O13P3 [cytosol] + Phosphatidylglycerophosphate (dioctadecanoyl, n-C18:0) [cytosol] + H2O [cytosol] => H+ [cytosol] + Phosphatidylglycerophosphate (dioctadecanoyl, n-C18:0) [periplasm] + ADP C10H12N5O10P2 [cytosol] + Phosphate [cytosol]. Phosphatidylglycerophosphate transport via ABC system (n-C18:0, periplasm), encoded by (lp_3648) or (lp_3040) or (lp_2394) or (lp_2893) or (lp_2894) or (lp_3647) or (lp_2497) or (lp_2966).
- 1,4-Dihydroxy-2-naphthoate + All-trans-Octaprenyl diphosphate => Diphosphate + H+ + CO2 + 2-Demethylmenaquinone 8 in the cytosol. 1,4-dihydroxy-2-naphthoate octaprenyltransferase, encoded by (lp_1546) or (lp_1135) or (lp_1715).
- ATP C10H12N5O13P3 [cytosol] + H2O [cytosol] + Salmochelin-S2-Fe-III [periplasm] => ADP C10H12N5O10P2 [cytosol] + H+ [cytosol] + Phosphate [cytosol] + Salmochelin-S2-Fe-III [cytosol]. Salmochelin s2 Fe III transport via ABC system periplasm, encoded by lp_3106 and lp_3104 and lp_3103 and lp_3105.
- H2O + 1,2-Diacyl-sn-glycerol (dioctadec-11-enoyl, n-C18:1) + UDP-6-sulfoquinovose => Sulfoquinovosyldiacylglycerol (n-C18 1) + H+ + UDP C9H11N2O12P2 in the cytosol. Sulfoquinovosyltransferase  (n-C18 1), encoded by lp_1275.
- 5'-Deoxyadenosine + H2O => Adenine + 5'-deoxyribose in the cytosol. 5'-deoxyadenosine nuclosidase, encoded by lp_2181.
- UDPglucose + 1,2-Diacyl-sn-glycerol (1-(9Z)-octadecenoyl,2-hexadecanoyl, 18:1(9Z)/16:0) => 1,2-Diacyl-3-O-(beta-D-glucopyranosyl)-sn-glycerol(18:1(9Z)/16:0) + UDP C9H11N2O12P2 + H+ in the cytosol. Monoglucosyldiacylglycerol synthase(18:1(9Z)/16:0), encoded by (lp_2716) or (lp_2142) or (lp_1524).
- H2O + NAD+ + Tridecanal C13H26O => Tridecanoate C13H25O2 + 2 H+ + NADH in the cytosol. Aldehyde dehydrogenase  tridecanal  NAD, encoded by (lp_0047) or (lp_3092).
- 2 H+ + UTP C9H11N2O15P3 + 2 Flavodoxin reduced => DUTP C9H11N2O14P3 + H2O + 2 Flavodoxin semi oxidized in the cytosol. Ribonucleoside-triphosphate reductase (UTP) (flavodoxin), encoded by (lp_2932 and lp_2794) or (lp_2932 and lp_1477).
- (3R)-3-Hydroxyacyl-[acyl-carrier protein] => H2O + But-2-enoyl-[acyl-carrier protein] in the cytosol. 3-hydroxyacyl-[acyl-carrier-protein] dehydratase (n-C4:0) (EC 4.2.1.58), encoded by lp_1670.
- H+ + Glutaryl-[acyl-carrier protein] methyl ester + Malonyl-[acyl-carrier protein] => CO2 + 3-Oxo-pimeloyl-[acyl-carrier protein] methyl ester + Acyl carrier protein in the cytosol. 3-Oxo-pimeloyl-[ACP] methyl ester synthase, encoded by lp_1675.
- NADPH + H+ + 3-Oxo-pimeloyl-[acyl-carrier protein] methyl ester => 3-Hydroxypimeloyl-[acyl-carrier protein] methyl ester + NADP+ in the cytosol. 3-Oxo-pimeloyl-[ACP] methyl ester reductase, encoded by (lp_1674) or (lp_3033).
- Xanthine [extracellular] + H+ [extracellular] => H+ [cytosol] + Xanthine [cytosol]. Xanthine transport in via proton symport, encoded by lp_2710.
- Glycerol 2-phosphate [periplasm] + ATP C10H12N5O13P3 [cytosol] + H2O [cytosol] => ADP C10H12N5O10P2 [cytosol] + H+ [cytosol] + Glycerol 2-phosphate [cytosol] + Phosphate [cytosol]. Sn-Glycerol 2-phosphate transport via ABC system (periplasm), encoded by (lp_1325 and lp_0180 and lp_1326 and lp_1327) or (lp_1325 and lp_0180 and lp_3635 and lp_1326) or (lp_0180 and lp_3635 and lp_1326 and lp_1327) or (lp_0180 and lp_3635 and lp_1326) or (lp_1325 and lp_0180 and lp_3635 and lp_1327) or (lp_1325 and lp_0180 and lp_3635) or (lp_0180 and lp_3635 and lp_1327) or (lp_0180 and lp_3635) or (lp_1325 and lp_3635 and lp_1326 and lp_1327) or (lp_1325 and lp_3635 and lp_1326) or (lp_3635 and lp_1326 and lp_1327) or (lp_3635 and lp_1326) or (lp_1325 and lp_3635 and lp_1327) or (lp_1325 and lp_3635) or (lp_3635 and lp_1327) or (lp_3635) or (lp_1325 and lp_0180 and lp_1327) or (lp_1325 and lp_0180 and lp_3635 and lp_1326 and lp_1327).
- Glycerol 2-phosphate + H2O => Glycerol + Phosphate in the cytosol. Glycerol-2-phosphate phosphatase (EC 3.1.3.19), encoded by lp_2147.
- H+ [extracellular] + Riboflavin C17H20N4O6 [extracellular] => H+ [cytosol] + Riboflavin C17H20N4O6 [cytosol]. Riboflavin transport in via proton symport, encoded by lp_1887.
- N-Acetyl-D-glucosamine(anhydrous)N-Acetylmuramyl-tetrapeptide + H2O => N-Acetyl-D-glucosamine + 1,6-anhydrous-N-Acetylmuramyl-tetrapeptide in the cytosol. N-Acetyl-D-glucosamine(anhydrous)N-Acetylmuramyl-tetrapeptide beta -1,4-N-acetylglucosaminidase, encoded by (lp_0025) or (lp_2757).
- H2O + 1,6-anhydrous-N-Acetylmuramyl-tetrapeptide => 1,6-anhydrous-N-Acetylmuramate + L-alanine-D-glutamate-meso-2,6-diaminoheptanedioate-D-alanine in the cytosol. Anhydrous-N-Acetylmuramyl-tetrapeptide amidase, encoded by lp_1982.
- H2O + 1,6-anhydrous-N-Acetylmuramyl-tetrapeptide => D-Alanine + 1,6-anhydrous-N-Acetylmuramyl-tripeptide in the cytosol. Anhydrous-N-Acetylmuramyl-tetrapeptide L,D-carboxypeptidase, encoded by (lp_1764) or (lp_1768).
- 5-Carboxy-2-oxohept-3-enedioate => CO2 + 2-Hydroxyhepta-2-4-dienedioate in the cytosol. OPET decarboxylase, encoded by lp_0931.
- Acetyl-CoA + 18 NADPH + 9 Malonyl CoA C24H33N7O19P3S + 26 H+ => 9 CO2 + 10 CoA + 8 H2O + 18 NADP+ + Fatty Acid (C20:0) in the cytosol. B-ketoacyl synthetase (C20:0), encoded by (lp_1671 and lp_1675) or (lp_1671 and lp_0588) or (lp_0588 and lp_1675) or (lp_0588).
- 7,9,7,9-tetracis-Lycopene => Lycopene in the cytosol. 7,9,7,9-tetracis-lycopene cis-trans-isomerase, encoded by lp_3262.
- 2-Amino-3-phosphonopropanoate + N-Acetyl-L-2-amino-6-oxopimelate => 3-Phosphonopyruvate + N6-Acetyl-LL-2,6-diaminoheptanedioate in the cytosol. NALN6, encoded by (lp_2684) or (lp_1280) or (lp_0710).
- 5-Methylthio-5-deoxy-D-ribulose 1-phosphate => H2O + 2,3-diketo-5-methylthio-1-phosphopentane in the cytosol. 5-Methylthio-5-deoxy-D-ribulose 1-phosphate dehydratase (EC 4.2.1.109), encoded by lp_3555.
- 2,5-diketo-D-gluconate + H+ + NADH => NAD+ + 5-Dehydro-D-gluconate in the cytosol. 2,5-diketo-D-gluconate reductase (NADH), encoded by lp_0785.
- L-Aspartate [periplasm] + H+ [periplasm] => L-Aspartate [cytosol] + H+ [cytosol]. L-aspartate transport in via proton symport (periplasm), encoded by lp_2818.
- CoA [cytosol] + H+ [periplasm] + Isobutyrate [periplasm] + ATP C10H12N5O13P3 [cytosol] => H+ [cytosol] + Diphosphate [cytosol] + AMP C10H12N5O7P [cytosol] + Isobutyryl-CoA [cytosol]. Fatty-acid--CoA ligase (isobutanoate transport via vectoral Co-A coupling), encoded by lp_2019.
- Cadmium [cytosol] + ATP C10H12N5O13P3 [cytosol] + H2O [cytosol] => ADP C10H12N5O10P2 [cytosol] + H+ [cytosol] + Cadmium [periplasm] + Phosphate [cytosol]. Cadmium (Cd+2) ABC transporter (periplasm) (EC 3.6.3.3, 3.6.3.46), encoded by lp_3435.
- ATP C10H12N5O13P3 [cytosol] + H2O [cytosol] + Phosphatidylglycerophosphate (dioctadec-11-enoyl, n-C18:1) [cytosol] => Phosphatidylglycerophosphate (dioctadec-11-enoyl, n-C18:1) [periplasm] + ADP C10H12N5O10P2 [cytosol] + H+ [cytosol] + Phosphate [cytosol]. Phosphatidylglycerophosphate transport via ABC system (n-C18:1, periplasm), encoded by (lp_2893) or (lp_2894) or (lp_3040) or (lp_2394) or (lp_3647) or (lp_3648) or (lp_2497) or (lp_2966).
- (R)-3-Hydroxybutanoyl-[acyl-carrier protein] + NADP+ <=> H+ + NADPH + Acetoacetyl-ACP in the cytosol. 3-oxoacyl-[acyl-carrier-protein] reductase (n-C4:0), encoded by lp_1674.
- 11 H+ + 8 NADPH + Acetoacetyl-ACP + 3 Malonyl-[acyl-carrier protein] => 3 Acyl carrier protein + Decanoyl-ACP (n-C10:0ACP) + 4 H2O + 3 CO2 + 8 NADP+ in the cytosol. Fatty acid biosynthesis (n-C10:0), encoded by lp_1673 and lp_0912 and lp_1675 and lp_1670 and lp_1674.
- 3 H+ + Decanoyl-ACP (n-C10:0ACP) + Malonyl-[acyl-carrier protein] + 2 NADPH => Acyl carrier protein + Dodecanoyl-ACP (n-C12:0ACP) + H2O + 2 NADP+ + CO2 in the cytosol. Fatty acid biosynthesis (n-C12:0), encoded by lp_1673 and lp_0912 and lp_1675 and lp_1670 and lp_1674.
- 20 H+ + 6 Malonyl-[acyl-carrier protein] + Acetoacetyl-ACP + 14 NADPH => 6 Acyl carrier protein + 6 CO2 + Palmitoyl-ACP (n-C16:0ACP) + 7 H2O + 14 NADP+ in the cytosol. Fatty acid biosynthesis (n-C16:0), encoded by lp_1681 and lp_1675 and lp_1670 and lp_1674.
- 15 NADPH + Acetoacetyl-ACP + 22 H+ + 7 Malonyl-[acyl-carrier protein] => 8 H2O + Cis-octadec-11-enoyl-[acyl-carrier protein] (n-C18:1) + 7 Acyl carrier protein + 7 CO2 + 15 NADP+ in the cytosol. Fatty acid biosynthesis (n-C18:1), encoded by lp_1681 and lp_1675 and lp_1670 and lp_1674.
- 12 NADPH + Acetoacetyl-ACP + 17 H+ + 5 Malonyl-[acyl-carrier protein] => 5 Acyl carrier protein + 6 H2O + Myristoyl-ACP (n-C14:0ACP) + 5 CO2 + 12 NADP+ in the cytosol. Fatty acid biosynthesis (n-C14:0), encoded by lp_1681 and lp_1675 and lp_1670 and lp_1674.
- 23 H+ + 16 NADPH + Acetoacetyl-ACP + 7 Malonyl-[acyl-carrier protein] => 16 NADP+ + 7 Acyl carrier protein + 7 CO2 + 8 H2O + Octadecanoyl-ACP (n-C18:0ACP) in the cytosol. C180SN, encoded by lp_1681 and lp_1675 and lp_1670 and lp_1674.
- UDP-N-acetyl-D-glucosamine + NAD+ <=> UDP-2-acetamido-2-deoxy-alpha-D-ribo-hexopyranos-3-ulose + NADH + H+ in the cytosol. UDP-N-acetylglucosamine 3-dehydrogenase, NAD-dependent, encoded by (lp_3606) or (lp_3605) or (lp_3612) or (lp_3608).
- ATP C10H12N5O13P3 [cytosol] + H2O [cytosol] + Maltopentaose [periplasm] => ADP C10H12N5O10P2 [cytosol] + H+ [cytosol] + Phosphate [cytosol] + Maltopentaose [cytosol]. Maltopentaose transport via ABC system (periplasm), encoded by (lp_0177 and lp_0176 and lp_0175 and lp_3635) or (lp_0177 and lp_0180 and lp_0175 and lp_0176).
- 2 H2O + NAD+ + L 1 Pyrroline 3 hydroxy 5 carboxylate C5H6NO3 => 4-Hydroxy-L-glutamate + H+ + NADH in the cytosol. 3 hydroxy 1 pyrroline 5 carboxylate dehydrogenase (EC 1.5.1.12), encoded by lp_3092.
- 1,4-alpha-D-glucan => Maltohexaose in the periplasm. Alpha-amylase (periplasm), encoded by (lp_0025) or (lp_2757).
- H2O [cytosol] + Maltohexaose [periplasm] + ATP C10H12N5O13P3 [cytosol] => Phosphate [cytosol] + ADP C10H12N5O10P2 [cytosol] + H+ [cytosol] + Maltohexaose [cytosol]. Maltohexaose transport via ABC system (periplasm), encoded by (lp_0177 and lp_0176 and lp_0175 and lp_3635) or (lp_0177 and lp_0180 and lp_0175 and lp_0176).
- H2O [cytosol] + L-Alanine [periplasm] + ATP C10H12N5O13P3 [cytosol] => ADP C10H12N5O10P2 [cytosol] + L-Alanine [cytosol] + H+ [cytosol] + Phosphate [cytosol]. L-alanine transport via ABC system (periplasm), encoded by lp_2982 and lp_2981 and lp_2983 and lp_2984 and lp_2985.
- ATP C10H12N5O13P3 [cytosol] + H2O [cytosol] + L-Glutamate [extracellular] => ADP C10H12N5O10P2 [cytosol] + H+ [cytosol] + Phosphate [cytosol] + L-Glutamate [cytosol]. L-glutamate transport via ABC system (EC 3.6.3.21), encoded by (lp_0803 and lp_2111) or (lp_2110 and lp_3210).
- H+ [periplasm] + Putrescine [periplasm] => Putrescine [cytosol] + H+ [cytosol]. Putrescine transport in via proton symport, encoded by lp_2920.
- 2-Octaprenyl-6-methoxy-1,4-benzoquinol + S-Adenosyl-L-methionine => 2-Octaprenyl-3-methyl-6-methoxy- 1,4-benzoquinol + S-Adenosyl-L-homocysteine + H+ in the cytosol. 2-Octaprenyl-6-methoxy-benzoquinol methylase (EC 2.1.1.201), encoded by lp_3431.
- CoA [cytosol] + H+ [periplasm] + ATP C10H12N5O13P3 [cytosol] + 3-Methylbutanoic acid [periplasm] => H+ [cytosol] + Isovaleryl-CoA [cytosol] + AMP C10H12N5O7P [cytosol] + Diphosphate [cytosol]. Fatty-acid--CoA ligase (isovalerate transport via vectoral Co-A coupling), encoded by lp_2019.
- Ammonium [periplasm] + Potassium [cytosol] => Ammonium [cytosol] + Potassium [periplasm]. Ammonium transport out via K+ antiport (periplasm), encoded by lp_0349.
- H+ [periplasm] + Potassium [periplasm] => H+ [cytosol] + Potassium [cytosol]. Potassium transport in via proton symport (periplasm), encoded by (lp_3279) or (lp_0525).
- Potassium [cytosol] + H+ [extracellular] <=> H+ [cytosol] + Potassium [extracellular]. Potassium transport out via proton antiport, encoded by (lp_0400) or (lp_2827) or (lp_3565).
- Potassium [cytosol] + Sodium [extracellular] <=> Potassium [extracellular] + Sodium [cytosol]. NAKtr, encoded by (lp_0400) or (lp_2827) or (lp_3565).
- Cadmium [cytosol] + H+ [extracellular] + Potassium [extracellular] => Potassium [cytosol] + Cadmium [extracellular] + H+ [cytosol]. Cadminum transport out via antiport, encoded by lp_3288.
- Potassium [cytosol] + H+ [periplasm] => H+ [cytosol] + Potassium [periplasm]. Potassium transport out via proton antiport (periplasm), encoded by (lp_0400) or (lp_2827) or (lp_3565) or (lp_0455).
- Sodium [cytosol] + Potassium [periplasm] => Potassium [cytosol] + Sodium [periplasm]. Sodium:potassium antiporter (periplasm to cytosol), encoded by lp_2176 and lp_2177.
- Potassium [extracellular] + H+ [extracellular] <=> H+ [cytosol] + Potassium [cytosol]. Potassium reversible transport  via proton symport, encoded by lp_2176 and lp_2177.
- Ammonium [extracellular] + Potassium [cytosol] => Potassium [extracellular] + Ammonium [cytosol]. Ammonium transport out via K+ antiport, encoded by lp_0349.
- Zinc [cytosol] + Potassium [extracellular] + H+ [extracellular] => Potassium [cytosol] + Zinc [extracellular] + H+ [cytosol]. Zinc transport out via antiport, encoded by lp_3288.
- Potassium [extracellular] <=> Potassium [cytosol]. Potassium transport via uniport (facilitated diffusion), encoded by lp_2176 and lp_2177.
- ATP C10H12N5O13P3 [cytosol] + H2O [cytosol] + Zinc [extracellular] => H+ [cytosol] + ADP C10H12N5O10P2 [cytosol] + Phosphate [cytosol] + Zinc [cytosol]. Zinc transport via ABC system (EC 3.6.3.5), encoded by lp_1095 and lp_1097 and lp_1096.
- ATP C10H12N5O13P3 [cytosol] + Zinc [cytosol] + H2O [cytosol] => H+ [cytosol] + ADP C10H12N5O10P2 [cytosol] + Phosphate [cytosol] + Zinc [periplasm]. Zinc (Zn+2) ABC transporter, efflux (periplasm) (EC 3.6.3.5), encoded by lp_3435.
- ATP C10H12N5O13P3 [cytosol] + H2O [cytosol] + Zinc [periplasm] => H+ [cytosol] + Phosphate [cytosol] + Zinc [cytosol] + ADP C10H12N5O10P2 [cytosol]. Zinc (Zn+2) transport via ABC system (periplasm) (EC 3.6.3.5), encoded by (lp_1095 and lp_1097 and lp_1096) or (lp_1096 and lp_0463 and lp_1097).
- Zinc [cytosol] + H+ [periplasm] => Zinc [periplasm] + H+ [cytosol]. Zinc (Zn+2) transport out via proton antiport (periplasm), encoded by lp_3288.
- H+ [periplasm] + L-Lysine [periplasm] => H+ [cytosol] + L-Lysine [cytosol]. L-lysine transport in via proton symport (periplasm), encoded by lp_1008.
- ATP C10H12N5O13P3 + L-Lysine + UDP-N-acetylmuramoyl-L-alanyl-D-glutamate => UDP-N-acetylmuramoyl-L-alanyl-D-glutamyl-L-lysine + ADP C10H12N5O10P2 + 2 H+ + Phosphate in the cytosol. UDP N acetylmuramoyl L alanyl D glutamate lysine synthetase alpha glutamate, encoded by (lp_2380) or (lp_0977).
- L-Lysine + ATP C10H12N5O13P3 + TRNA(Lys) => AMP C10H12N5O7P + H+ + L-Lysine-tRNA (Lys) + Diphosphate in the cytosol. Lysyl tRNA synthetase, encoded by lp_0550.
- L-Lysine [extracellular] <=> L-Lysine [cytosol]. LYStiDF, encoded by lp_3278.
- H+ [extracellular] + L-Lysine [extracellular] <=> H+ [cytosol] + L-Lysine [cytosol]. L lysine reversible transport via proton symport, encoded by lp_1008.
- L-Lysine [cytosol] + H+ [periplasm] => H+ [cytosol] + L-Lysine [periplasm]. L-lysine transport out via proton antiport (cytoplasm to periplasm), encoded by lp_1409.
- L-Lysine [cytosol] + H+ [extracellular] <=> H+ [cytosol] + L-Lysine [extracellular]. L lysine transport out via proton antiport reversible, encoded by lp_1409.
- ATP C10H12N5O13P3 [cytosol] + H2O [cytosol] + L-Lysine [extracellular] => ADP C10H12N5O10P2 [cytosol] + H+ [cytosol] + L-Lysine [cytosol] + Phosphate [cytosol]. L-lysine transport via ABC system (EC 3.6.3.21), encoded by lp_1008.
- H+ [cytosol] + NADH [cytosol] + Plastoquinone [thylakoid lumen] => NAD+ [cytosol] + Plastoquinol [thylakoid lumen]. NADH dehydrogenase 2 (plastoquinone-8) (tilacoide), encoded by lp_0313.
- Plastoquinol + 0.5 O2 => Plastoquinone + H2O in the thylakoid lumen. Cytochrome oxidase bd (plastocianine-8  2 protons) (lumen), encoded by lp_1126 and lp_1125.
- NADH [cytosol] + Plastoquinone [cytosolic membrane] + H+ [cytosol] => NAD+ [cytosol] + Plastoquinol [cytosolic membrane]. NADH:plastoquinone reductase (non-electrogenic), encoded by (lp_0313) or (lp_1069).
- O2 [cytosol] + 2 Plastoquinol [cytosolic membrane] + 4 H+ [cytosol] => 2 H2O [cytosol] + 2 Plastoquinone [cytosolic membrane] + 4 H+ [periplasm]. Cytochrome bd oxidase (plastoquinone utilizing, non-proton translocating), encoded by lp_1126 and lp_1125.
- H2O [cytosol] + ATP C10H12N5O13P3 [cytosol] + Nickel [cytosol] => Phosphate [cytosol] + H+ [cytosol] + Nickel [periplasm] + ADP C10H12N5O10P2 [cytosol]. Nickle (Ni+2) ABC transporter (periplasm) (EC 3.6.3.24), encoded by lp_3435.
- H2O [cytosol] + Nickel [periplasm] + ATP C10H12N5O13P3 [cytosol] => Phosphate [cytosol] + ADP C10H12N5O10P2 [cytosol] + H+ [cytosol] + Nickel [cytosol]. Nickel transport via ABC system (uptake, periplasm) (EC 3.6.3.24), encoded by (lp_0124) or (lp_0567) or (lp_3398) or (lp_3055).
- Nickel [cytosol] + H+ [periplasm] => H+ [cytosol] + Nickel [periplasm]. Nickle (Ni+2) transport out via proton antiport (periplasm), encoded by lp_3288.
- Co2+ [periplasm] => Co2+ [cytosol]. Cobalt transport in via permease (no H+), encoded by (lp_2206) or (lp_2565).
- ATP C10H12N5O13P3 [cytosol] + H2O [cytosol] + Co2+ [cytosol] => ADP C10H12N5O10P2 [cytosol] + H+ [cytosol] + Phosphate [cytosol] + Co2+ [periplasm]. Cobalt (Co+2) ABC transporter (periplasm), encoded by lp_3435.
- Co2+ [cytosol] + H+ [periplasm] => H+ [cytosol] + Co2+ [periplasm]. Cobalt (Co+2) transport out via proton antiport (periplasm), encoded by lp_3288.
- Co2+ [cytosol] <=> Co2+ [extracellular]. Cobalt (Co+2) transport via diffusion (extracellular to cytoplasm), encoded by (lp_2206) or (lp_2565).
- H2O [cytosol] + Co2+ [extracellular] + ATP C10H12N5O13P3 [cytosol] => H+ [cytosol] + Co2+ [cytosol] + ADP C10H12N5O10P2 [cytosol] + Phosphate [cytosol]. Cobalt transport via ABC system, encoded by lp_0149 and lp_0148.
- H+ [cytosol] + Plastoquinone [thylakoid membrane] + NADH [cytosol] => NAD+ [cytosol] + Plastoquinol [thylakoid membrane]. NADH:plastoquinone reductase (non-electrogenic), encoded by (lp_0313) or (lp_1069).
- 4 H+ [cytosol] + O2 [cytosol] + 2 Plastoquinol [thylakoid membrane] => 2 H2O [cytosol] + 4 H+ [thylakoid lumen] + 2 Plastoquinone [thylakoid membrane]. Cytochrome bd oxidase (plastoquinone utilizing, non-proton translocating), encoded by lp_1126 and lp_1125.
- Plastoquinone [thylakoid membrane] + (S)-Dihydroorotate [cytosol] => Plastoquinol [thylakoid membrane] + Orotate C5H3N2O4 [cytosol]. Dihydoorotic acid dehydrogenase (plastoquinone), encoded by lp_2699.
- ATP C10H12N5O13P3 + Deoxyinosine => DIMP C10H12N4O7P + ADP C10H12N5O10P2 in the cytosol. Deoxyinosine kinase, encoded by lp_1011.
- DIMP C10H12N4O7P + H2O => Deoxyinosine + Phosphate in the cytosol. 5'-nucleotidase (dIMP), encoded by lp_0771.
- CoA + D-Carnitine + ATP C10H12N5O13P3 => Phosphate + ADP C10H12N5O10P2 + D-carnitinyl-CoA in the cytosol. D-Carnitine-CoA Ligase, encoded by lp_2019.
- D-Carnitine [cytosol] + L-Carnitine [periplasm] => D-Carnitine [periplasm] + L-Carnitine [cytosol]. L-carnitine/D-carnitine antiporter (periplasm), encoded by lp_3324.
- D-Carnitine [periplasm] + H+ [periplasm] <=> D-Carnitine [cytosol] + H+ [cytosol]. D-carnitine outward transport (H+ antiport), encoded by (lp_0132) or (lp_2124) or (lp_3392) or (lp_2514).